Pyrimidine synthesis in Eubacterium rectale ERR1022318
Subsystem of AGORA2 Eubacterium rectale ERR1022318, a genome-scale metabolic model of Eubacterium rectale ERR1022318, version 2.01. It holds 12 reactions and 18 genes.

- 2 ATP + L-glutamine + H2O + Bicarbonate => 2 ADP + Carbamoyl phosphate + L-glutamate + 2 H+ + phosphate in the cytosol. Carbamoyl-Phosphate Synthase (Glutamine-Hydrolysing) (EC 6.3.5.5), encoded by ERR1022318.contigs.RAST.CDS.2246 and ERR1022318.contigs.RAST.CDS.2247.
- L-aspartate + Carbamoyl phosphate => N-Carbamoyl-L-aspartate + H+ + phosphate in the cytosol. aspartate carbamoyltransferase (EC 2.1.3.2), encoded by ERR1022318.contigs.RAST.CDS.2645 or ERR1022318.contigs.RAST.CDS.2646.
- (S)-dihydroorotate + H2O <=> N-Carbamoyl-L-aspartate + H+ in the cytosol. Dihydroorotase (EC 3.5.2.3), encoded by ERR1022318.contigs.RAST.CDS.1482.
- ATP + L-glutamine + H2O + UTP => ADP + CTP + L-glutamate + 2 H+ + phosphate in the cytosol. CTP Synthase (Glutamine) (EC 6.3.4.2), encoded by ERR1022318.contigs.RAST.CDS.2211.
- (S)-dihydroorotate + Ubiquinone-8 => Orotate + Ubiquinol-8 in the cytosol. dihydoorotic acid dehydrogenase (quinone8) (EC 1.3.5.2), encoded by ERR1022318.contigs.RAST.CDS.672 and ERR1022318.contigs.RAST.CDS.671.
- Orotate + 5-Phospho-alpha-D-ribose 1-diphosphate => Orotidine 5-phosphate + Diphosphate in the cytosol. Orotidine-5-phosphate pyrophosphate phosphoribosyltransferase (EC 2.4.2.10), encoded by ERR1022318.contigs.RAST.CDS.334.
- H+ + Orotidine 5-phosphate => CO2 + UMP in the cytosol. Orotidine-5-Phosphate Decarboxylase (EC 4.1.1.23), encoded by ERR1022318.contigs.RAST.CDS.673.
- (S)-dihydroorotate + Menaquinone 8 => Menaquinol 8 + Orotate in the cytosol. dihydroorotic acid (menaquinone-8) (EC 1.3.5.2), encoded by ERR1022318.contigs.RAST.CDS.671 and ERR1022318.contigs.RAST.CDS.672.
- ATP + Uridine => ADP + H+ + UMP in the cytosol. Uridine Kinase (ATP:Uridine) (EC 2.7.1.213, 2.7.1.48), encoded by ERR1022318.contigs.RAST.CDS.2639.
- GTP + Uridine => GDP + H+ + UMP in the cytosol. uridine kinase (GTP:Uridine) (EC 2.7.1.48), encoded by ERR1022318.contigs.RAST.CDS.2639.
- ITP(3-) + Uridine => H+ + IDP(3-) + UMP in the cytosol. uridine kinase (ITP:Uridine) (EC 2.7.1.48), encoded by ERR1022318.contigs.RAST.CDS.2639.
- alpha-D-Ribose 5-phosphate + uracil <=> H2O + Pseudouridine 5-phosphate in the cytosol. yUMP synthetase (EC 4.2.1.70), encoded by (ERR1022318.contigs.RAST.CDS.2975 and (ERR1022318.contigs.RAST.CDS.2809 or ERR1022318.contigs.RAST.CDS.926)) or (unknown gene and ERR1022318.contigs.RAST.CDS.1709 and unknown gene and ERR1022318.contigs.RAST.CDS.812 and ERR1022318.contigs.RAST.CDS.3182 and ERR1022318.contigs.RAST.CDS.814).